Path2Models BMID000000140503: Reactions with no subsystem (part 1 of 6)
Organism: Novosphingobium aromaticivorans (strain DSM 12444)
772 reactions and 606 genes.

1. R05062 (MNXR15891_i), EC 1.1.2.8, 1.1.99.8
   prop-2-ynal + pyrroloquinoline quinol(3-) <-> prop-2-yn-1-ol + pyrroloquinoline quinone  (intracellular)
   Genes: Saro_2870

2. Cystathionine L-homocysteine-lyase (deaminating) (MNXR14767_i), EC 4.4.1.8
   H2O + cystathionine <-> homocysteine zwitterion + NH4(+) + pyruvate  (intracellular)
   Genes: Saro_2554

3. MNXR2930_i, EC 2.1.1.10
   H(+) + 2 L-methionine zwitterion <-> S-methyl-L-methionine zwitterion + homocysteine zwitterion  (intracellular)
   Genes: MetaCyc_GHBU_2509_MONOMER

4. MNXR61871_i, EC 1.4.2.-
   H2O + an alkylamine + an oxidized cytochrome c550 <-> NH4(+) + aldehyde + a reduced cytochrome c550  (intracellular)
   Genes: MetaCyc_GHBU_3832_MONOMER

5. aldehyde:NADP+ oxidoreductase (MNXR7114_i), EC 1.2.1.4, 1.2.1.5
   H2O + aldehyde + NADP(+) <-> 2 H(+) + NADPH + fatty acid anion  (intracellular)
   Genes: MetaCyc_GHBU_3866_MONOMER or MetaCyc_GHBU_3887_MONOMER or MetaCyc_GHBU_3492_MONOMER or MetaCyc_GHBU_3711_MONOMER or MetaCyc_GHBU_1118_MONOMER or MetaCyc_GHBU_1212_MONOMER or MetaCyc_GHBU_1693_MONOMER or MetaCyc_GHBU_1717_MONOMER or MetaCyc_GHBU_2346_MONOMER or MetaCyc_GHBU_2420_MONOMER or MetaCyc_GHBU_2645_MONOMER or MetaCyc_GHBU_2867_MONOMER or MetaCyc_GHBU_3004_MONOMER

6. Monocarboxylic acid amide amidohydrolase (MNXR35946_i), EC 3.5.1.4
   H2O + monocarboxylic acid amide <-> H(+) + NH4(+) + fatty acid anion  (intracellular)
   Genes: MetaCyc_GHBU_3826_MONOMER or MetaCyc_GHBU_612_MONOMER

7. MNXR61847_i, EC 2.8.3.8
   acetate + a 2,3,4-saturated fatty acyl CoA <-> acetyl-CoA(4-) + fatty acid anion  (intracellular)
   Genes: MetaCyc_GHBU_3835_MONOMER or MetaCyc_GHBU_573_MONOMER

8. MNXR63220_i, EC 1.2.1.3
   H2O + fatty aldehyde + NAD(+) <-> H(+) + NADH(2-) + fatty acid anion  (intracellular)
   Genes: MetaCyc_GHBU_2547_MONOMER

9. Alkanal,reduced-FMN:oxygen oxidoreductase (1-hydroxylating, luminescing) (MNXR59497_i), EC 1.14.14.3
   2 H(+) + H2O + hnu + flavin mononucleotide + fatty acid anion <-> FMNH2 + aldehyde + dioxygen  (intracellular)
   Genes: MetaCyc_GHBU_3605_MONOMER

10. 2-oxo-acid carboxy-lyase (aldehyde-forming) (MNXR14641_i), EC 4.1.1.1
   H(+) + a 2-oxocarboxylate <-> CO(2) + aldehyde  (intracellular)
   Genes: MetaCyc_GHBU_3862_MONOMER or MetaCyc_GHBU_3865_MONOMER or MetaCyc_GHBU_3700_MONOMER

11. alcohol:azurin oxidoreductase (MNXR37389_i), EC 1.1.9.1
   a primary alcohol + an oxidized azurin <-> aldehyde + a reduced azurin  (intracellular)
   Genes: MetaCyc_GHBU_3910_MONOMER or MetaCyc_GHBU_3466_MONOMER or MetaCyc_GHBU_3470_MONOMER or MetaCyc_GHBU_3474_MONOMER or MetaCyc_GHBU_3481_MONOMER or MetaCyc_GHBU_3485_MONOMER or MetaCyc_GHBU_3654_MONOMER or MetaCyc_GHBU_3690_MONOMER or MetaCyc_GHBU_3734_MONOMER or MetaCyc_GHBU_64_MONOMER or MetaCyc_GHBU_520_MONOMER or MetaCyc_GHBU_886_MONOMER or MetaCyc_GHBU_1008_MONOMER or MetaCyc_GHBU_1189_MONOMER or MetaCyc_GHBU_1454_MONOMER or MetaCyc_GHBU_1500_MONOMER or MetaCyc_GHBU_1692_MONOMER or MetaCyc_GHBU_1892_MONOMER or MetaCyc_GHBU_2492_MONOMER or MetaCyc_GHBU_2548_MONOMER or MetaCyc_GHBU_2556_MONOMER or MetaCyc_GHBU_2834_MONOMER

12. MNXR37386_i, EC 1.1.2.7
   2 an oxidized cytochrome cL + a primary alcohol <-> 2 a reduced cytochrome cL + aldehyde  (intracellular)
   Genes: MetaCyc_GHBU_3910_MONOMER or MetaCyc_GHBU_3466_MONOMER or MetaCyc_GHBU_3470_MONOMER or MetaCyc_GHBU_3474_MONOMER or MetaCyc_GHBU_3481_MONOMER or MetaCyc_GHBU_3485_MONOMER or MetaCyc_GHBU_3654_MONOMER or MetaCyc_GHBU_3690_MONOMER or MetaCyc_GHBU_3734_MONOMER or MetaCyc_GHBU_64_MONOMER or MetaCyc_GHBU_520_MONOMER or MetaCyc_GHBU_886_MONOMER or MetaCyc_GHBU_1008_MONOMER or MetaCyc_GHBU_1189_MONOMER or MetaCyc_GHBU_1454_MONOMER or MetaCyc_GHBU_1500_MONOMER or MetaCyc_GHBU_1692_MONOMER or MetaCyc_GHBU_1892_MONOMER or MetaCyc_GHBU_2492_MONOMER or MetaCyc_GHBU_2548_MONOMER or MetaCyc_GHBU_2556_MONOMER or MetaCyc_GHBU_2834_MONOMER

13. MNXR37387_i, EC 1.1.2.8
   a primary alcohol + 2 an oxidized cytochrome c550 <-> aldehyde + 2 a reduced cytochrome c550  (intracellular)
   Genes: MetaCyc_GHBU_3910_MONOMER or MetaCyc_GHBU_3466_MONOMER or MetaCyc_GHBU_3470_MONOMER or MetaCyc_GHBU_3474_MONOMER or MetaCyc_GHBU_3481_MONOMER or MetaCyc_GHBU_3485_MONOMER or MetaCyc_GHBU_3654_MONOMER or MetaCyc_GHBU_3690_MONOMER or MetaCyc_GHBU_3734_MONOMER or MetaCyc_GHBU_64_MONOMER or MetaCyc_GHBU_520_MONOMER or MetaCyc_GHBU_886_MONOMER or MetaCyc_GHBU_1008_MONOMER or MetaCyc_GHBU_1189_MONOMER or MetaCyc_GHBU_1454_MONOMER or MetaCyc_GHBU_1500_MONOMER or MetaCyc_GHBU_1692_MONOMER or MetaCyc_GHBU_1892_MONOMER or MetaCyc_GHBU_2492_MONOMER or MetaCyc_GHBU_2548_MONOMER or MetaCyc_GHBU_2556_MONOMER or MetaCyc_GHBU_2834_MONOMER

14. primary_alcohol:NADP+ oxidoreductase (MNXR14636_i), EC 1.1.1.2, 1.1.1.71
   H(+) + aldehyde + NADPH <-> NADP(+) + a primary alcohol  (intracellular)
   Genes: MetaCyc_GHBU_3910_MONOMER or MetaCyc_GHBU_3466_MONOMER or MetaCyc_GHBU_3470_MONOMER or MetaCyc_GHBU_3474_MONOMER or MetaCyc_GHBU_3481_MONOMER or MetaCyc_GHBU_3485_MONOMER or MetaCyc_GHBU_3654_MONOMER or MetaCyc_GHBU_3690_MONOMER or MetaCyc_GHBU_3734_MONOMER or MetaCyc_GHBU_64_MONOMER or MetaCyc_GHBU_520_MONOMER or MetaCyc_GHBU_886_MONOMER or MetaCyc_GHBU_1008_MONOMER or MetaCyc_GHBU_1189_MONOMER or MetaCyc_GHBU_1454_MONOMER or MetaCyc_GHBU_1500_MONOMER or MetaCyc_GHBU_1692_MONOMER or MetaCyc_GHBU_1892_MONOMER or MetaCyc_GHBU_2492_MONOMER or MetaCyc_GHBU_2548_MONOMER or MetaCyc_GHBU_2556_MONOMER or MetaCyc_GHBU_2834_MONOMER

15. MNXR61891_i, EC 3.2.1.31
   acceptor beta-D-glucuronoside + H2O <-> a primary alcohol + D-glucuronate  (intracellular)
   Genes: MetaCyc_GHBU_3680_MONOMER

16. Carboxylic-ester hydrolase (MNXR59173_i), EC 3.1.1.1
   H(+) + fatty acid anion + a primary alcohol <-> carboxylic ester + H2O  (intracellular)
   Genes: MetaCyc_GHBU_2988_MONOMER

17. alkane,reduced-flavoprotein:oxygen oxidoreductase (RH-hydroxylating) (MNXR59606_i), EC 1.14.14.1
   H2O + an oxidized flavoprotein + a primary alcohol <-> a reduced flavoprotein + A + dioxygen  (intracellular)
   Genes: MetaCyc_GHBU_3544_MONOMER or MetaCyc_GHBU_3670_MONOMER or MetaCyc_GHBU_3693_MONOMER or MetaCyc_GHBU_3843_MONOMER or MetaCyc_GHBU_221_MONOMER or MetaCyc_GHBU_521_MONOMER or MetaCyc_GHBU_768_MONOMER or MetaCyc_GHBU_1502_MONOMER or MetaCyc_GHBU_1673_MONOMER or MetaCyc_GHBU_1846_MONOMER or MetaCyc_GHBU_2289_MONOMER or MetaCyc_GHBU_2493_MONOMER or MetaCyc_GHBU_2654_MONOMER or MetaCyc_GHBU_3234_MONOMER or MetaCyc_GHBU_3410_MONOMER

18. MNXR61703_i, EC 3.2.1.25
   H2O + beta-D-mannoside <-> beta-D-mannose + A  (intracellular)
   Genes: MetaCyc_GHBU_2460_MONOMER

19. MNXR61712_i, EC 3.2.1.52
   an N-acetyl-β-D-hexosaminide + H2O <-> an N-acetyl-β-D-hexosamine + A  (intracellular)
   Genes: MetaCyc_GHBU_1105_MONOMER or MetaCyc_GHBU_2459_MONOMER

20. MNXR12304_i, EC 1.14.13.8
   nicotine N(1')-oxide + H2O + NADP(+) <-> (S)-nicotine + dioxygen + NADPH  (intracellular)
   Genes: MetaCyc_GHBU_1845_MONOMER

21. N,N-dimethylaniline,NADPH:oxygen oxidoreductase(N-oxide-forming) (MNXR7112_i), EC 1.14.13.8
   H2O + N,N-dimethylaniline N-oxide + NADP(+) <-> H(+) + dioxygen + N,N-dimethylaniline + NADPH  (intracellular)
   Genes: MetaCyc_GHBU_1845_MONOMER

22. MNXR63906_i, EC 1.10.3.-
   4 H(+) + 2 H2O + 2 L-glutamine residue <-> 4 H(+) + 2 an ubiquinol + dioxygen  (intracellular)
   Genes: MetaCyc_GHBU_1038_MONOMER or MetaCyc_GHBU_1039_MONOMER

23. MNXR61961_i, EC 1.1.5.2
   beta-D-glucose + L-glutamine residue <-> an ubiquinol + D-glucono-1,5-lactone  (intracellular)

24. MNXR61449_i, EC 1.10.2.2
   2 a reduced c-type cytochrome + L-glutamine residue <-> an ubiquinol + 2 ferricytochrome c  (intracellular)
   Genes: MetaCyc_GHBU_686_MONOMER

25. MNXR64189_i, EC 1.3.5.1
   succinate(2-) + L-glutamine residue <-> an ubiquinol + fumarate(2-)  (intracellular)
   Genes: MetaCyc_GHBU_1769_MONOMER or MetaCyc_GHBU_1770_MONOMER or MetaCyc_GHBU_1771_MONOMER or MetaCyc_GHBU_2364_MONOMER

26. MNXR62045_i, EC 1.6.5.3
   5 H(+) + NADH(2-) + L-glutamine residue <-> 4 H(+) + an ubiquinol + NAD(+)  (intracellular)
   Genes: MetaCyc_GHBU_741_MONOMER or MetaCyc_GHBU_2332_MONOMER or MetaCyc_GHBU_2345_MONOMER or MetaCyc_GHBU_2329_MONOMER or MetaCyc_GHBU_2334_MONOMER or MetaCyc_GHBU_2336_MONOMER or MetaCyc_GHBU_2342_MONOMER or MetaCyc_GHBU_2344_MONOMER

27. MNXR62587_i, EC 1.10.3.10, 1.10.3.11
   5 H(+) + 2 H2O + 2 L-glutamine residue <-> 5 H(+) + 2 an ubiquinol + dioxygen  (intracellular)
   Genes: MetaCyc_GHBU_1038_MONOMER or MetaCyc_GHBU_1039_MONOMER

28. MNXR61470_i, EC 1.5.5.1
   a reduced electron-transfer flavoprotein + L-glutamine residue <-> an ubiquinol + an oxidized electron-transfer flavoprotein  (intracellular)
   Genes: MetaCyc_GHBU_1806_MONOMER

29. MNXR63900_i, EC 1.1.5.3
   L-glutamine residue + sn-glycerol 3-phosphate(2-) <-> an ubiquinol + glycerone phosphate  (intracellular)

30. MNXR62271_i, EC 1.1.5.5
   ethanol + L-glutamine residue <-> an ubiquinol + acetaldehyde  (intracellular)
   Genes: MetaCyc_GHBU_3910_MONOMER or MetaCyc_GHBU_3466_MONOMER or MetaCyc_GHBU_3470_MONOMER or MetaCyc_GHBU_3474_MONOMER or MetaCyc_GHBU_3481_MONOMER or MetaCyc_GHBU_3485_MONOMER or MetaCyc_GHBU_3654_MONOMER or MetaCyc_GHBU_3690_MONOMER or MetaCyc_GHBU_3734_MONOMER or MetaCyc_GHBU_64_MONOMER or MetaCyc_GHBU_520_MONOMER or MetaCyc_GHBU_886_MONOMER or MetaCyc_GHBU_1008_MONOMER or MetaCyc_GHBU_1189_MONOMER or MetaCyc_GHBU_1454_MONOMER or MetaCyc_GHBU_1500_MONOMER or MetaCyc_GHBU_1692_MONOMER or MetaCyc_GHBU_1892_MONOMER or MetaCyc_GHBU_2492_MONOMER or MetaCyc_GHBU_2548_MONOMER or MetaCyc_GHBU_2556_MONOMER or MetaCyc_GHBU_2834_MONOMER

31. MNXR21696_i, EC 2.1.1.64
   H(+) + an ubiquinol + S-adenosyl-L-homocysteine <-> S-adenosyl-L-methionine + a demethylated ubiquinol  (intracellular)
   Genes: MetaCyc_GHBU_3376_MONOMER

32. MNXR63990_i, EC 2.8.1.8
   2 5'-deoxyadenosine + 2 L-methionine zwitterion + a [lipoyl-carrier protein] N6-lipoyl-L-lysine <-> 2 S-adenosyl-L-methionine + a [lipoyl-carrier protein] N6-octanoyl-L-lysine + 2 hydrogen sulfide  (intracellular)
   Genes: MetaCyc_GHBU_1951_MONOMER

33. MNXR63877_i
   ATP + octanoate + lipoylprotein <-> diphosphate(3-) + AMP + a [lipoyl-carrier protein] N6-octanoyl-L-lysine  (intracellular)

34. MNXR63989_i, EC 2.3.1.181
   an octanoyl-[acp] + lipoylprotein <-> a [lipoyl-carrier protein] N6-octanoyl-L-lysine + holo-[acyl-carrier protein]  (intracellular)
   Genes: MetaCyc_GHBU_94_MONOMER

35. MNXR37885_i, EC 2.3.1.41
   CO(2) + a 3-oxo-palmitoyl-[acp] + holo-[acyl-carrier protein] <-> a myristoyl-[acp] + a malonyl-[acp]  (intracellular)
   Genes: MetaCyc_GHBU_1358_MONOMER or MetaCyc_GHBU_2408_MONOMER

36. MNXR63797_i, EC 2.3.1.41
   H(+) + a myristoyl-[acp] + malonyl-CoA <-> CoA + CO(2) + a 3-oxo-palmitoyl-[acp]  (intracellular)
   Genes: MetaCyc_GHBU_831_MONOMER or MetaCyc_GHBU_1227_MONOMER or MetaCyc_GHBU_1358_MONOMER or MetaCyc_GHBU_1555_MONOMER or MetaCyc_GHBU_1587_MONOMER or MetaCyc_GHBU_1718_MONOMER or MetaCyc_GHBU_2408_MONOMER or MetaCyc_GHBU_3233_MONOMER

37. MNXR23882_i, EC 1.1.1.100
   H(+) + NADPH + a 3-oxo-palmitoyl-[acp] <-> an (R)-3-hydroxypalmitoyl-[acp] + NADP(+)  (intracellular)

38. MNXR20008_i, EC 4.2.1.59
   H2O + a trans hexadecenoyl-[acp] <-> an (R)-3-hydroxypalmitoyl-[acp]  (intracellular)

39. MNXR20969_i, EC 1.1.1.100
   H(+) + a 3-oxo-cis-Δ9-hexadecenoyl-[acp] + NADPH <-> a 3R-hydroxy cis Δ9-hexadecenoyl-[acp] + NADP(+)  (intracellular)

40. MNXR20970_i, EC 4.2.1.59
   a 3R-hydroxy cis Δ9-hexadecenoyl-[acp] <-> a trans-Δ3-cis-Δ9-hexadecenoyl-[acp] + H2O  (intracellular)

41. MNXR20971_i, EC 1.3.1.10
   H(+) + a trans-Δ3-cis-Δ9-hexadecenoyl-[acp] + NADPH <-> NADP(+) + a palmitoleoyl-[acp]  (intracellular)

42. MNXR37888_i, EC 3.1.2.14
   H2O + a palmitoleoyl-[acp] <-> H(+) + holo-[acyl-carrier protein] + palmitoleate  (intracellular)

43. MNXR64034_i, EC 2.3.1.41
   a cis-delta11-C30:1-[acp] + a malonyl-[acp] <-> a cis-delta13-3-oxo-C32:1-[acp] + CO(2) + holo-[acyl-carrier protein]  (intracellular)
   Genes: MetaCyc_GHBU_1358_MONOMER or MetaCyc_GHBU_2408_MONOMER

44. MNXR64039_i, EC 1.1.1.100
   H(+) + a cis-delta13-3-oxo-C32:1-[acp] + NADPH <-> a cis-delta13-3-hydroxyC32:1-[acp] + NADP(+)  (intracellular)

45. MNXR62742_i, EC 1.1.1.100
   H(+) + NADPH + a 3-oxo-docosapentaenoyl [acp] <-> NADP(+) + 3R-hydroxy-docosapentaenoyl [acp]  (intracellular)

46. MNXR64056_i, EC 1.1.1.100
   H(+) + a cis,cis-delta7,25-3-oxo-C44:2-[acp] + NADPH <-> a cis,cis-delta7,25-3-hydroxyC44:2-[acp] + NADP(+)  (intracellular)
   Genes: MetaCyc_GHBU_1451_MONOMER or MetaCyc_GHBU_3284_MONOMER

47. MNXR64080_i, EC 1.1.1.100
   H(+) + a cis-delta5-3-oxo-C24:1-[acp] + NADPH <-> a cis-delta5-3-hydroxyC24:1-[acp] + NADP(+)  (intracellular)

48. MNXR23932_i, EC 1.1.1.100
   H(+) + a 3-oxo-stearoyl-[acp] + NADPH <-> a (R)-3-hydroxystearoyl-[acp] + NADP(+)  (intracellular)

49. MNXR23933_i, EC 4.2.1.59
   a trans-octadec-2-enoyl-[acp] + H2O <-> a (R)-3-hydroxystearoyl-[acp]  (intracellular)

50. MNXR64017_i, EC 1.1.1.100
   H(+) + a cis,cis-delta15,33-3-oxo-C52:2-[acp] + NADPH <-> a cis,cis-delta15,33-3-hydroxy C52:2-[acp] + NADP(+)  (intracellular)
   Genes: MetaCyc_GHBU_1451_MONOMER or MetaCyc_GHBU_3284_MONOMER

51. MNXR27149_i, EC 1.1.1.-
   H(+) + 3-keto-beta-D-galactose + NADPH <-> beta-D-galactose + NADP(+)  (intracellular)

52. MNXR22118_i, EC 3.2.1.23
   2 H2O + XLLG xyloglucan oligosaccharide <-> 2 beta-D-galactose + XXXG xyloglucan oligosaccharide  (intracellular)
   Genes: MetaCyc_GHBU_2466_MONOMER

53. MNXR22117_i, EC 3.2.1.23
   H2O + XLXG xyloglucan oligosaccharide <-> beta-D-galactose + XXXG xyloglucan oligosaccharide  (intracellular)
   Genes: MetaCyc_GHBU_2466_MONOMER

54. MNXR22116_i, EC 3.2.1.23
   H2O + XXLG xyloglucan oligosaccharide <-> beta-D-galactose + XXXG xyloglucan oligosaccharide  (intracellular)
   Genes: MetaCyc_GHBU_2466_MONOMER

55. MNXR61701_i, EC 3.2.1.23
   H2O + a beta-D-galactoside <-> beta-D-galactose + a non galactosylated galactose acceptor  (intracellular)
   Genes: MetaCyc_GHBU_2466_MONOMER

56. MNXR61892_i, EC 3.2.1.108, 3.2.1.23
   H2O + alpha-lactose <-> beta-D-glucose + beta-D-galactose  (intracellular)
   Genes: MetaCyc_GHBU_2466_MONOMER

57. MNXR37171_i, EC 2.4.1.10
   beta-D-glucose + fructan <-> fructan + sucrose  (intracellular)
   Genes: MetaCyc_GHBU_1907_MONOMER

58. MNXR63685_i, EC 2.4.1.10
   sucrose + 6-kestotriose <-> 6,6-kestotetraose + beta-D-glucose  (intracellular)

59. MNXR63192_i, EC 2.4.1.10
   beta-D-glucose + 1,6-kestotetraose <-> sucrose + 1(F)-beta-D-fructosylsucrose  (intracellular)
   Genes: MetaCyc_GHBU_1907_MONOMER

60. MNXR63190_i, EC 2.4.1.-
   sucrose + 1(F)-beta-D-fructosylsucrose <-> sucrose + 6G-kestotriose  (intracellular)

61. MNXR63191_i, EC 2.4.1.10
   beta-D-glucose + 6-kestotriose <-> 2 sucrose  (intracellular)
   Genes: MetaCyc_GHBU_1907_MONOMER

62. MNXR63189_i, EC 2.4.1.100
   2 1(F)-beta-D-fructosylsucrose <-> sucrose + 1,1-kestotetraose  (intracellular)

63. MNXR63188_i, EC 2.4.1.99
   beta-D-glucose + 1(F)-beta-D-fructosylsucrose <-> sucrose  (intracellular)

64. 3-Ketolactose galactohydrolase (MNXR59713_i), EC 3.2.1.23
   H2O + 3'-ketolactose <-> beta-D-glucose + 3-keto-beta-D-galactose  (intracellular)
   Genes: MetaCyc_GHBU_2466_MONOMER

65. MNXR63104_i, EC 3.2.1.21
   H2O + neolinustatin <-> beta-D-glucose + lotaustralin  (intracellular)
   Genes: MetaCyc_GHBU_1635_MONOMER or MetaCyc_GHBU_1754_MONOMER or MetaCyc_GHBU_2461_MONOMER

66. MNXR49061_i, EC 3.2.1.21
   beta-D-glucose + a non glucosylated glucose acceptor <-> beta-D-glucoside + H2O  (intracellular)
   Genes: MetaCyc_GHBU_1635_MONOMER or MetaCyc_GHBU_1754_MONOMER or MetaCyc_GHBU_2461_MONOMER

67. cellobiose glucohydrolase (MNXR10073_i), EC 3.2.1.108, 3.2.1.21, 3.2.1.74
   2 beta-D-glucose <-> beta-cellobiose + H2O  (intracellular)
   Genes: MetaCyc_GHBU_1635_MONOMER or MetaCyc_GHBU_1754_MONOMER or MetaCyc_GHBU_2461_MONOMER

68. MNXR63103_i, EC 3.2.1.21
   H2O + linustatin <-> beta-D-glucose + linamarin  (intracellular)
   Genes: MetaCyc_GHBU_1635_MONOMER or MetaCyc_GHBU_1754_MONOMER or MetaCyc_GHBU_2461_MONOMER

69. MNXR23025_i, EC 3.2.1.21
   H2O + cis-beta-D-glucosyl-2-hydroxycinnamate <-> beta-D-glucose + cis-2-coumarate  (intracellular)
   Genes: MetaCyc_GHBU_1635_MONOMER or MetaCyc_GHBU_1754_MONOMER or MetaCyc_GHBU_2461_MONOMER

70. MNXR39730_i, EC 2.4.1.25
   beta-D-glucose + alpha-maltotetraose <-> alpha-maltotriose + beta-maltose  (intracellular)

71. MNXR61672_i, EC 3.2.1.1
   starch + H2O <-> glucose + beta-maltose  (intracellular)
   Genes: MetaCyc_GHBU_1919_MONOMER

72. MNXR62565_i, EC 3.2.1.-
   starch + H2O <-> D-glucopyranose + linear maltodextrin + beta-maltose  (intracellular)
   Genes: MetaCyc_GHBU_1919_MONOMER

73. MNXR61690_i, EC 3.2.1.141
   alpha,alpha-trehalose + linear maltodextrin <-> a maltooligosyl-trehalose  (intracellular)
   Genes: MetaCyc_GHBU_1919_MONOMER

74. MNXR61837_i, EC 5.4.99.15
   linear maltodextrin <-> a maltooligosyl-trehalose  (intracellular)

75. 1,4-alpha-D-Glucan:orthophosphate alpha-D-glucosyltransferase (MNXR59286_i), EC 2.4.1.1
   linear maltodextrin + phosphate <-> linear maltodextrin + alpha-D-glucose 1-phosphate(2-)  (intracellular)
   Genes: MetaCyc_GHBU_1684_MONOMER

76. MNXR63227_i, EC 3.2.1.68
   H2O + glycogen <-> linear maltodextrin  (intracellular)
   Genes: MetaCyc_GHBU_1679_MONOMER

77. D-Glucose-1-phosphate phosphohydrolase (MNXR33042_i), EC 3.1.3.10
   H2O + alpha-D-glucose 1-phosphate(2-) <-> D-glucopyranose + phosphate  (intracellular)

78. MNXR61962_i, EC 5.3.1.5
   D-glucopyranose <-> keto-D-fructose  (intracellular)
   Genes: MetaCyc_GHBU_766_MONOMER

79. MNXR37417_i, EC 2.7.1.4
   H(+) + ADP + beta-D-fructofuranose 6-phosphate(2-) <-> keto-D-fructose + ATP  (intracellular)
   Genes: MetaCyc_GHBU_1913_MONOMER

80. MNXR37629_i, EC 2.4.1.1
   a long-linear glucan + phosphate <-> a long-linear glucan + alpha-D-glucose 1-phosphate(2-)  (intracellular)
   Genes: MetaCyc_GHBU_1684_MONOMER

81. MNXR22480_i, EC 3.2.1.1
   H2O + a long-linear glucan <-> a short glucan  (intracellular)
   Genes: MetaCyc_GHBU_1919_MONOMER

82. MNXR37145_i, EC 2.4.1.1
   alpha-maltotetraose + alpha-D-glucose 1-phosphate(2-) <-> glycogen + phosphate  (intracellular)
   Genes: MetaCyc_GHBU_1684_MONOMER

83. MNXR61973_i, EC 2.4.1.1
   limit dextrin + alpha-D-glucose 1-phosphate(2-) <-> glycogen + phosphate  (intracellular)
   Genes: MetaCyc_GHBU_1684_MONOMER

84. MNXR22897_i, EC 2.4.1.18
   glycogen <-> a glucosylated glycogenin  (intracellular)
   Genes: MetaCyc_GHBU_1683_MONOMER

85. MNXR61970_i, EC 2.4.1.18
   alpha-D-glucose <-> glycogen  (intracellular)
   Genes: MetaCyc_GHBU_1683_MONOMER

86. MNXR37839_i, EC 2.4.1.1
   alpha-D-glucose 1-phosphate(2-) <-> a debranched limit dextrin + phosphate  (intracellular)
   Genes: MetaCyc_GHBU_1684_MONOMER

87. MNXR63884_i, EC 3.2.1.33
   H2O + limit dextrin <-> alpha-maltotetraose + a debranched limit dextrin  (intracellular)
   Genes: MetaCyc_GHBU_1679_MONOMER

88. MNXR19762_i, EC 3.2.1.33
   beta-D-glucose + a debranched limit dextrin <-> a limit dextrin with short branches + H2O  (intracellular)

89. MNXR63669_i, EC 2.4.1.25
   limit dextrin <-> a limit dextrin with short branches  (intracellular)

90. MNXR39737_i, EC 2.4.1.1
   alpha-maltotriose + alpha-D-glucose 1-phosphate(2-) <-> alpha-maltotetraose + phosphate  (intracellular)
   Genes: MetaCyc_GHBU_1684_MONOMER

91. MNXR37560_i, EC 2.4.1.1
   a linear malto-oligosaccharide + phosphate <-> a linear malto-oligosaccharide + alpha-D-glucose 1-phosphate(2-)  (intracellular)
   Genes: MetaCyc_GHBU_1684_MONOMER

92. MNXR37545_i, EC 3.2.1.68
   an exposed unphosphorylated, (α-1,6)-branched malto-oligosaccharide tail on amylopectin + H2O <-> a linear malto-oligosaccharide + amylopectin  (intracellular)
   Genes: MetaCyc_GHBU_1679_MONOMER

93. MNXR63885_i, EC 2.4.1.1
   phosphate + alpha-D-glucose <-> alpha-D-glucose 1-phosphate(2-) + alpha-D-glucose  (intracellular)
   Genes: MetaCyc_GHBU_1684_MONOMER

94. MNXR61734_i, EC 3.2.1.1, 3.2.1.98
   H2O + alpha-D-glucose <-> alpha-maltohexaose + alpha-D-glucose  (intracellular)
   Genes: MetaCyc_GHBU_1919_MONOMER

95. MNXR61869_i, EC 3.2.1.1
   H2O + alpha-D-glucose <-> alpha-maltopentaose + alpha-D-glucose  (intracellular)
   Genes: MetaCyc_GHBU_1919_MONOMER

96. MNXR14470_i, EC 3.2.1.-, 3.2.1.20, 3.2.1.3
   H2O + nigerose <-> 2 alpha-D-glucose  (intracellular)
   Genes: MetaCyc_GHBU_1912_MONOMER or MetaCyc_GHBU_2811_MONOMER

97. MNXR63373_i, EC 2.4.1.18
   alpha-D-glucose <-> starch  (intracellular)
   Genes: MetaCyc_GHBU_1683_MONOMER

98. MNXR22478_i, EC 3.2.1.1
   starch + H2O <-> a large-branched glucan  (intracellular)
   Genes: MetaCyc_GHBU_1919_MONOMER

99. MNXR61972_i, EC 2.4.1.21
   ADP + alpha-D-glucose <-> ADP-D-glucose + alpha-D-glucose  (intracellular)
   Genes: MetaCyc_GHBU_1681_MONOMER

100. MNXR14493_i, EC 3.2.1.107, 3.2.1.20, 3.2.1.22, 3.2.1.48, 3.2.1.84
   H2O + alpha-maltose <-> 2 alpha-D-glucose  (intracellular)
   Genes: MetaCyc_GHBU_2488_MONOMER

101. MNXR62020_i, EC 3.2.1.20
   H2O + alpha-D-glucose <-> alpha-D-glucose + alpha-D-glucose  (intracellular)
   Genes: MetaCyc_GHBU_2488_MONOMER

102. MNXR39720_i, EC 3.2.1.20
   H2O + alpha-maltotriose <-> beta-maltose + alpha-D-glucose  (intracellular)
   Genes: MetaCyc_GHBU_2488_MONOMER

103. MNXR36903_i, EC 3.2.1.68
   H2O + a 1-6-α-D-glucan <-> a 1-6-α-D-glucan + beta-maltose  (intracellular)
   Genes: MetaCyc_GHBU_1679_MONOMER

104. MNXR37313_i
   beta-D-glucose 1-phosphate(2-) <-> alpha-D-glucose 1-phosphate(2-)  (intracellular)

105. MNXR19767_i, EC 3.2.1.39
   H2O + a 1,3-β-D-glucan <-> beta-D-glucose + a 1,3-β-D-glucan  (intracellular)
   Genes: MetaCyc_GHBU_1632_MONOMER

106. MNXR63102_i, EC 3.2.1.21
   H2O + (R)-4-hydroxymandelonitrile beta-D-glucoside <-> beta-D-glucose + hydrogen cyanide + 4-hydroxybenzaldehyde  (intracellular)
   Genes: MetaCyc_GHBU_1635_MONOMER or MetaCyc_GHBU_1754_MONOMER or MetaCyc_GHBU_2461_MONOMER

107. 4-cresol:acceptor oxidoreductase (methyl-hydroxylating) (MNXR56746_i), EC 1.17.99.1
   H2O + 4-methylphenol + an oxidized electron acceptor <-> 2 H(+) + AH2 + 4-hydroxybenzaldehyde  (intracellular)
   Genes: MetaCyc_GHBU_3490_MONOMER

108. succinate:acceptor oxidoreductase (MNXR56677_i), EC 1.3.99.1
   AH2 + fumarate(2-) <-> succinate(2-) + an oxidized electron acceptor  (intracellular)
   Genes: Saro_1744 or Saro_1745 or Saro_1746 or Saro_2322 or MetaCyc_GHBU_3499_MONOMER or MetaCyc_GHBU_3637_MONOMER or MetaCyc_GHBU_1604_MONOMER

109. MNXR62003_i, EC 1.1.99.13
   AH2 + 3'-ketolactose <-> an oxidized electron acceptor + alpha-lactose  (intracellular)
   Genes: MetaCyc_GHBU_3236_MONOMER

110. (R)-2-hydroxy-acid:acceptor 2-oxidoreductase (MNXR56597_i), EC 1.1.99.6
   pyruvate + AH2 <-> (R)-lactate + an oxidized electron acceptor  (intracellular)
   Genes: MetaCyc_GHBU_2422_MONOMER or MetaCyc_GHBU_3014_MONOMER

111. NADH:acceptor oxidoreductase (MNXR56309_i), EC 1.6.99.3, 1.6.99.5
   H(+) + NADH(2-) + an oxidized electron acceptor <-> AH2 + NAD(+)  (intracellular)
   Genes: MetaCyc_GHBU_2958_MONOMER or MetaCyc_GHBU_834_MONOMER or MetaCyc_GHBU_2338_MONOMER or MetaCyc_GHBU_2343_MONOMER or MetaCyc_GHBU_742_MONOMER or MetaCyc_GHBU_2330_MONOMER or MetaCyc_GHBU_2331_MONOMER or MetaCyc_GHBU_2337_MONOMER

112. MNXR64202_i, EC 1.14.13.-
   H2O + 4-methylphenol + an oxidized electron acceptor <-> AH2 + dioxygen + toluene  (intracellular)

113. MNXR62055_i, EC 1.14.-.-
   H2O + 3-demethylubiquinol-8 + an oxidized electron acceptor <-> 5-methoxy-2-methyl-3-octaprenylhydroquinone + AH2 + dioxygen  (intracellular)
   Genes: MetaCyc_GHBU_2855_MONOMER

114. MNXR36762_i, EC 2.1.1.201
   H(+) + 5-methoxy-2-methyl-3-octaprenylhydroquinone + S-adenosyl-L-homocysteine <-> S-adenosyl-L-methionine + 6-methoxy-2-octaprenylhydroquinone  (intracellular)
   Genes: MetaCyc_GHBU_602_MONOMER

115. MNXR36761_i, EC 1.14.13.-
   H2O + NADP(+) + 6-methoxy-2-octaprenylhydroquinone <-> H(+) + 2-methoxy-6-(all-trans-octaprenyl)phenol + dioxygen + NADPH  (intracellular)
   Genes: MetaCyc_GHBU_2855_MONOMER

116. MNXR20899_i, EC 1.14.12.13
   H(+) + NADH(2-) + dioxygen + 2-fluorobenzoate <-> CO(2) + catechol + NAD(+) + fluoride  (intracellular)
   Genes: MetaCyc_GHBU_546_MONOMER

117. MNXR20901_i, EC 1.14.12.13
   H(+) + NADH(2-) + 2-iodobenzoate + dioxygen <-> CO(2) + iodide + catechol + NAD(+)  (intracellular)
   Genes: MetaCyc_GHBU_546_MONOMER

118. MNXR20900_i, EC 1.14.12.13
   H(+) + NADH(2-) + 2-bromobenzoate + dioxygen <-> CO(2) + catechol + NAD(+) + bromide  (intracellular)
   Genes: MetaCyc_GHBU_546_MONOMER

119. MNXR63176_i, EC 1.14.12.13
   H(+) + NADH(2-) + dioxygen + 2-halobenzoate <-> CO(2) + catechol + halide + NAD(+)  (intracellular)
   Genes: MetaCyc_GHBU_546_MONOMER

120. MNXR61477_i, EC 3.8.1.10, 3.8.1.2
   H2O + an (S)-2-haloacid <-> (R)-2-hydroxyacid + halide  (intracellular)
   Genes: MetaCyc_GHBU_1886_MONOMER or MetaCyc_GHBU_3013_MONOMER

121. 3-methyl-2-oxobutanoate:[dihydrolipoyllysine-residue (2-methylpropanoyl)transferase] lipoyllysine 2-oxidoreductase (decarboxylating, acceptor-2-methylpropanoylating) (MNXR48459_i), EC 1.2.4.4
   H(+) + 3-methyl-2-oxobutanoate + Enzyme N6-(lipoyl)lysine <-> CO(2) + [Dihydrolipoyllysine-residue (2-methylpropanoyl)transferase] S-(2-methylpropanoyl)dihydrolipoyllysine  (intracellular)
   Genes: Saro_1045 or Saro_1975 or Saro_1976

122. (S)-3-Methyl-2-oxopentanoate:[dihydrolipoyllysine-residue (2-methylpropanoyl)transferase] lipoyllysine 2-oxidoreductase (decarboxylating, acceptor-2-methylpropanoylating) (MNXR48658_i), EC 1.2.4.4
   H(+) + (S)-3-methyl-2-oxovalerate + Enzyme N6-(lipoyl)lysine <-> CO(2) + [Dihydrolipoyllysine-residue (2-methylpropanoyl)transferase] S-(2-methylbutanoyl)dihydrolipoyllysine  (intracellular)
   Genes: Saro_1045 or Saro_1975 or Saro_1976

123. 4-methyl-2-oxopentanoate:[dihydrolipoyllysine-residue (2-methylpropanoyl)transferase] lipoyllysine 2-oxidoreductase (decarboxylating, acceptor-2-methylpropanoylating) (MNXR48460_i), EC 1.2.4.4
   H(+) + 4-methyl-2-oxopentanoate + Enzyme N6-(lipoyl)lysine <-> CO(2) + [Dihydrolipoyllysine-residue (2-methylpropanoyl)transferase] S-(3-methylbutanoyl)dihydrolipoyllysine  (intracellular)
   Genes: Saro_1045 or Saro_1975 or Saro_1976

124. pyruvate:NAD+ 2-oxidoreductase (CoA-acetylating) (MNXR4132_i), EC 1.2.1.-, 1.2.1.51, 1.2.4.1, 1.8.1.4, 2.3.1.12
   CoA + pyruvate + NAD(+) <-> NADH(2-) + CO(2) + acetyl-CoA(4-)  (intracellular)
   Genes: Saro_1178 or Saro_1908 or Saro_1909 or Saro_1945 or Saro_1946 or Saro_3558 or Saro_3559 or Saro_3560 or Saro_3741 or MetaCyc_GHBU_1193_MONOMER

125. Acetyl-CoA:carbon-dioxide ligase (ADP-forming) (MNXR48676_i), EC 6.4.1.2
   acetyl-CoA(4-) + Carboxybiotin-carboxyl-carrier protein <-> malonyl-CoA(5-) + Holo-[carboxylase]  (intracellular)
   Genes: Saro_1300 or Saro_1860 or Saro_1903 or Saro_2078 or Saro_2079

126. biotin-carboxyl-carrier-protein:carbon-dioxide ligase (ADP-forming) (MNXR48675_i), EC 6.3.4.14
   ATP + bicarbonate + Holo-[carboxylase] <-> Carboxybiotin-carboxyl-carrier protein + ADP + phosphate  (intracellular)
   Genes: Saro_1860 or Saro_2079 or Saro_1300 or Saro_1903 or Saro_2078

127. MNXR63213_i, EC 2.3.1.174
   CoA + 3-oxoadipyl-CoA(5-) <-> acetyl-CoA(4-) + succinyl-CoA  (intracellular)
   Genes: MetaCyc_GHBU_3836_MONOMER

128. MNXR61980_i, EC 2.3.1.46
   CoA + O-succinyl-L-homoserinate(1-) <-> L-homoserine zwitterion + succinyl-CoA  (intracellular)
   Genes: MetaCyc_GHBU_692_MONOMER

129. MNXR64196_i, EC 2.3.1.117
   H2O + (S)-2,3,4,5-tetrahydrodipicolinate(2-) + succinyl-CoA <-> CoA + L-2-succinylamino-6-oxoheptanedioate(3-)  (intracellular)
   Genes: MetaCyc_GHBU_1861_MONOMER